Mycobacterium_tuberculosis_SEED_model (slillington/Mtb_inhibition): Reactions with no subsystem (part 2 of 3)
Organism: Mycobacterium tuberculosis
354 reactions and 286 genes.

111. sn-glycerol 3-phosphate:ubiquinone oxidoreductase (rxn14017_c0), EC 1.1.5.3
   Glycerol-3-phosphate + Q <-> Glycerone-phosphate + QH2  (cytosol_0)
   Genes: BKU49_RS11740 or WP_031647350.1

112. sn-glycerol 3-phosphate:quinone oxidoreductase (rxn14229_c0), EC 1.1.5.3
   Glycerol-3-phosphate + Chinone <-> Glycerone-phosphate + Quinol  (cytosol_0)
   Genes: WP_031647350.1 or BKU49_RS11740

113. Lysophospholipase L1 (2-acylglycerophosphotidate, n-C18:0) (periplasm) (rxn08801_c0), EC 3.1.1.5
   H2O + 1-octadecanoyl-sn-glycerol 3-phosphate <-> H+ + Glycerol-3-phosphate + ocdca  (cytosol_0)
   Genes: BKU49_RS00965 or WP_003401112.1

114. Lysophospholipase L2 (2-acylglycerophosphotidate, n-C16:1) (rxn08821_c0), EC 3.1.1.5
   H2O + 2-hexadec-9-enoyl-sn-glycerol 3-phosphate <-> 2 H+ + Glycerol-3-phosphate + hexadecenoate  (cytosol_0)
   Genes: WP_003401112.1 or BKU49_RS00965

115. Phosphatidylglycerol synthase (n-C18:0) (rxn09113_c0), EC 2.7.8.5
   Glycerol-3-phosphate + CDP-1,2-dioctadecanoylglycerol <-> CMP + Phosphatidylglycerophosphate dioctadecanoyl  (cytosol_0)
   Genes: WP_003409227.1 or BKU49_RS14385 or WP_003414035.1 or BKU49_RS09485

116. phosphatidylglycerol phosphate phosphatase (n-C18:0) (rxn09106_c0), EC 3.1.3.27
   Phosphatidylglycerophosphate dioctadecanoyl + H2O -> Phosphatidylglycerol dioctadecanoyl + Phosphate + H+  (cytosol_0)
   Genes: unknown gene

117. stearoyl-cardiolipin synthase (rxn10336_c0)
   2 Phosphatidylglycerol dioctadecanoyl -> Stearoylcardiolipin (B. subtilis) + Glycerol  (cytosol_0)
   Genes: unknown gene

118. Lysophospholipase L2 (2-acylglycerophosphotidate, n-C16:0) (rxn08820_c0), EC 3.1.1.5
   H2O + 2-hexadecanoyl-sn-glycerol 3-phosphate <-> 2 H+ + Glycerol-3-phosphate + Palmitate  (cytosol_0)
   Genes: WP_003401112.1 or BKU49_RS00965

119. Glycerophosphodiester glycerophosphohydrolase (rxn00622_c0), EC 3.1.4.46
   H2O + Glycerophosphodiester <-> Alcohol + H+ + Glycerol-3-phosphate  (cytosol_0)
   Genes: BKU49_RS20150 or WP_003907140.1

120. thiol-containing-reductant:hydroperoxide oxidoreductase (rxn12013_c0), EC 1.11.1.15
   2 RSH + ROOH <-> H2O + Alcohol + R-S-S-R  (cytosol_0)
   Genes: WP_003412944.1 or BKU49_RS13220 or BKU49_RS11685 or WP_003407974.1 or WP_003411527.1 or BKU49_RS08390

121. isotetradecanoyl-glycerol-3-phosphate O-acyltransferase (rxn10207_c0), EC 2.3.1.15
   Glycerol-3-phosphate + fa1coa -> CoA + 1-isotetradecanoyl-sn-glycerol 3-phosphate  (cytosol_0)
   Genes: WP_009938390.1 or BKU49_RS08180 or WP_003901413.1 or BKU49_RS12995

122. isotetradecanoyl-1-acylglycerol-3-phosphate O-acyltransferase (rxn10216_c0), EC 2.3.1.51
   fa1coa + 1-isotetradecanoyl-sn-glycerol 3-phosphate -> CoA + H+ + 1,2-diisotetradecanoyl-sn-glycerol 3-phosphate  (cytosol_0)
   Genes: BKU49_RS20010 or WP_003420827.1 or BKU49_RS20015 or WP_003415914.1 or BKU49_RS20005 or WP_003420820.1 or BKU49_RS15850 or WP_003420824.1

123. isotetradecanoyl-phosphatidate cytidylyltransferase (rxn10222_c0), EC 2.7.7.41
   CTP + 1,2-diisotetradecanoyl-sn-glycerol 3-phosphate <-> PPi + H+ + CDP-1,2-diisotetradecanoylglycerol  (cytosol_0)
   Genes: WP_003414661.1 or BKU49_RS15085

124. isotetradecanoyl-CDPdiacylglycerol-serine O-phosphatidyltransferase (rxn10228_c0), EC 2.7.8.8
   L-Serine + CDP-1,2-diisotetradecanoylglycerol -> CMP + 2 H+ + Diisotetradecanoylphosphatidylserine  (cytosol_0)
   Genes: BKU49_RS02235 or WP_003906370.1

125. isotetradecanoyl-CDPdiacylglycerol:sn-glycerol-3-phosphate 3-phosphatidyltransferase (rxn10261_c0), EC 2.7.8.5
   Glycerol-3-phosphate + CDP-1,2-diisotetradecanoylglycerol <-> CMP + Diisotetradecanoylphosphatidylglycerophosphate  (cytosol_0)
   Genes: BKU49_RS09485 or WP_003414035.1 or BKU49_RS14385 or WP_003409227.1

126. isotetradecanoyl-Diacylglycerol kinase (rxn10255_c0), EC 2.7.1.107
   ATP + 1,2-Diisotetradecanoyl-sn-glycerol <-> ADP + 1,2-diisotetradecanoyl-sn-glycerol 3-phosphate  (cytosol_0)
   Genes: WP_003411603.1 or WP_003416883.1 or BKU49_RS11755 or BKU49_RS16900

127. myristoyl-glycerol-3-phosphate O-acyltransferase (rxn10203_c0), EC 2.3.1.15
   Glycerol-3-phosphate + Myristoyl-CoA -> CoA + 1-tetradecanoyl-sn-glycerol 3-phosphate  (cytosol_0)
   Genes: BKU49_RS12995 or WP_009938390.1 or WP_003901413.1 or BKU49_RS08180

128. glycerol-3-phosphate acyltransferase (C18:1) (rxn08552_c0), EC 2.3.1.15
   2 H+ + Glycerol-3-phosphate + Octadecenoyl-ACP -> ACP + 1-octadec-11-enoyl-sn-glycerol 3-phosphate  (cytosol_0)
   Genes: BKU49_RS12995 or WP_009938390.1 or BKU49_RS08180 or WP_003901413.1

129. 1-octadec-7-enoyl-sn-glycerol 3-phosphate O-acyltransferase (n-C18:1) (rxn08089_c0), EC 2.3.1.51
   H+ + Octadecenoyl-ACP + 1-octadec-11-enoyl-sn-glycerol 3-phosphate -> ACP + 1,2-dioctadec-11-enoyl-sn-glycerol 3-phosphate  (cytosol_0)
   Genes: BKU49_RS20010 or WP_003420827.1 or BKU49_RS20005 or WP_003415914.1 or BKU49_RS20015 or WP_003420820.1 or WP_003420824.1 or BKU49_RS15850

130. diacylglycerol kinase (n-C18:1) (rxn08300_c0), EC 2.7.1.107
   ATP + 1,2-Diacyl-sn-glycerol dioctadec-11-enoyl <-> ADP + 1,2-dioctadec-11-enoyl-sn-glycerol 3-phosphate  (cytosol_0)
   Genes: WP_003416883.1 or BKU49_RS16900 or BKU49_RS11755 or WP_003411603.1

131. CDP-diacylglycerol synthetase (n-C18:1) (rxn08312_c0), EC 2.7.7.41
   CTP + 1,2-dioctadec-11-enoyl-sn-glycerol 3-phosphate <-> PPi + H+ + CDP-1,2-dioctadec-11-enoylglycerol  (cytosol_0)
   Genes: WP_003414661.1 or BKU49_RS15085

132. CDP-Diacylglycerol pyrophostatase (n-C18:1) (rxn08205_c0), EC 3.6.1.26
   H2O + CDP-1,2-dioctadec-11-enoylglycerol -> CMP + H+ + 1,2-dioctadec-11-enoyl-sn-glycerol 3-phosphate  (cytosol_0)
   Genes: BKU49_RS11955 or WP_003411717.1

133. Phosphatidylserine syntase (n-C18:1) (rxn09211_c0), EC 2.7.8.8
   L-Serine + CDP-1,2-dioctadec-11-enoylglycerol -> CMP + 2 H+ + phosphatidylserine dioctadec-11-enoyl  (cytosol_0)
   Genes: BKU49_RS02235 or WP_003906370.1

134. Phosphatidylglycerol synthase (n-C14:1) (rxn09110_c0), EC 2.7.8.5
   Glycerol-3-phosphate + CDP-1,2-ditetradec-7-enoylglycerol <-> CMP + Phosphatidylglycerophosphate ditetradec-7-enoyl  (cytosol_0)
   Genes: BKU49_RS09485 or WP_003414035.1 or BKU49_RS14385 or WP_003409227.1

135. Lysophospholipase L2 (2-acylglycerophosphotidate, n-C14:0) (rxn08818_c0), EC 3.1.1.5
   H2O + 2-tetradecanoyl-sn-glycerol 3-phosphate <-> 2 H+ + Glycerol-3-phosphate + Myristic acid  (cytosol_0)
   Genes: BKU49_RS00965 or WP_003401112.1

136. glycerol-3-phosphate acyltransferase (C14:1) (rxn08548_c0), EC 2.3.1.15
   2 H+ + Glycerol-3-phosphate + Tetradecenoyl-ACP -> ACP + 1-tetradec-7-enoyl-sn-glycerol 3-phosphate  (cytosol_0)
   Genes: WP_009938390.1 or WP_003901413.1 or BKU49_RS08180 or BKU49_RS12995

137. Lysophospholipase L1 (2-acylglycerophosphotidate, n-C14:1) (periplasm) (rxn08798_c0), EC 3.1.1.5
   H2O + 1-tetradec-7-enoyl-sn-glycerol 3-phosphate -> 2 H+ + Glycerol-3-phosphate + tetradecenoate  (cytosol_0)
   Genes: BKU49_RS00965 or WP_003401112.1

138. glycerol 3 phosphate acyl coa acyltransferase 16 0 (rxn10202_c0), EC 2.3.1.15
   H+ + Glycerol-3-phosphate + Palmitoyl-CoA -> CoA + 1-hexadecanoyl-sn-glycerol 3-phosphate  (cytosol_0)
   Genes: BKU49_RS12995 or WP_009938390.1 or BKU49_RS08180 or WP_003901413.1

139. 1-hexadecanoyl-sn-glycerol 3-phosphate O-acyltransferase (n-C16:0) (rxn08086_c0), EC 2.3.1.51
   H+ + Palmitoyl-ACP + 1-hexadecanoyl-sn-glycerol 3-phosphate -> ACP + 1,2-dihexadecanoyl-sn-glycerol 3-phosphate  (cytosol_0)
   Genes: BKU49_RS20005 or WP_003415914.1 or BKU49_RS20015 or BKU49_RS20010 or WP_003420827.1 or BKU49_RS15850 or WP_003420824.1 or WP_003420820.1

140. diacylglycerol kinase (n-C16:0) (rxn08297_c0), EC 2.7.1.107
   ATP + 1,2-Diacyl-sn-glycerol dihexadecanoyl <-> ADP + 1,2-dihexadecanoyl-sn-glycerol 3-phosphate  (cytosol_0)
   Genes: WP_003411603.1 or WP_003416883.1 or BKU49_RS11755 or BKU49_RS16900

141. CDP-diacylglycerol synthetase (n-C16:0) (rxn08309_c0), EC 2.7.7.41
   CTP + 1,2-dihexadecanoyl-sn-glycerol 3-phosphate <-> PPi + H+ + CDP-1,2-dihexadecanoylglycerol  (cytosol_0)
   Genes: BKU49_RS15085 or WP_003414661.1

142. CDP-Diacylglycerol pyrophostatase (n-C16:0) (rxn08202_c0), EC 3.6.1.26
   H2O + CDP-1,2-dihexadecanoylglycerol -> CMP + H+ + 1,2-dihexadecanoyl-sn-glycerol 3-phosphate  (cytosol_0)
   Genes: BKU49_RS11955 or WP_003411717.1

143. Phosphatidylserine syntase (n-C16:0) (rxn09208_c0), EC 2.7.8.8
   L-Serine + CDP-1,2-dihexadecanoylglycerol -> CMP + 2 H+ + phosphatidylserine dihexadecanoyl  (cytosol_0)
   Genes: WP_003906370.1 or BKU49_RS02235

144. palmitoyl-1-acylglycerol-3-phosphate O-acyltransferase (rxn10211_c0), EC 2.3.1.51
   Palmitoyl-CoA + 1-hexadecanoyl-sn-glycerol 3-phosphate -> CoA + 1,2-dihexadecanoyl-sn-glycerol 3-phosphate  (cytosol_0)
   Genes: BKU49_RS20005 or WP_003415914.1 or BKU49_RS20015 or BKU49_RS20010 or WP_003420827.1 or BKU49_RS15850 or WP_003420824.1 or WP_003420820.1

145. glycerol-3-phosphate acyltransferase (C16:1) (rxn08550_c0), EC 2.3.1.15
   2 H+ + Glycerol-3-phosphate + Hexadecenoyl-ACP -> ACP + 1-hexadec-9-enoyl-sn-glycerol 3-phosphate  (cytosol_0)
   Genes: BKU49_RS12995 or BKU49_RS08180 or WP_003901413.1 or WP_009938390.1

146. 1-hexadec-7-enoyl-sn-glycerol 3-phosphate O-acyltransferase (n-C16:1) (rxn08087_c0), EC 2.3.1.51
   H+ + Hexadecenoyl-ACP + 1-hexadec-9-enoyl-sn-glycerol 3-phosphate -> ACP + 1,2-dihexadec-9-enoyl-sn-glycerol 3-phosphate  (cytosol_0)
   Genes: WP_003420824.1 or BKU49_RS15850 or WP_003420820.1 or BKU49_RS20005 or WP_003415914.1 or BKU49_RS20015 or BKU49_RS20010 or WP_003420827.1

147. CDP-diacylglycerol synthetase (n-C16:1) (rxn08310_c0), EC 2.7.7.41
   CTP + 1,2-dihexadec-9-enoyl-sn-glycerol 3-phosphate <-> PPi + H+ + CDP-1,2-dihexadec-9-enoylglycerol  (cytosol_0)
   Genes: WP_003414661.1 or BKU49_RS15085

148. Phosphatidylserine syntase (n-C16:1) (rxn09209_c0), EC 2.7.8.8
   L-Serine + CDP-1,2-dihexadec-9-enoylglycerol -> CMP + 2 H+ + phosphatidylserine dihexadec-9-enoyl  (cytosol_0)
   Genes: WP_003906370.1 or BKU49_RS02235

149. CDP-Diacylglycerol pyrophostatase (n-C16:1) (rxn08203_c0), EC 3.6.1.26
   H2O + CDP-1,2-dihexadec-9-enoylglycerol -> CMP + H+ + 1,2-dihexadec-9-enoyl-sn-glycerol 3-phosphate  (cytosol_0)
   Genes: WP_003411717.1 or BKU49_RS11955

150. diacylglycerol kinase (n-C16:1) (rxn08298_c0), EC 2.7.1.107
   ATP + 1,2-Diacyl-sn-glycerol dihexadec-9-enoyl <-> ADP + 1,2-dihexadec-9-enoyl-sn-glycerol 3-phosphate  (cytosol_0)
   Genes: WP_003411603.1 or BKU49_RS11755 or BKU49_RS16900 or WP_003416883.1

151. Phosphatidylglycerol synthase (n-C16:1) (rxn09112_c0), EC 2.7.8.5
   Glycerol-3-phosphate + CDP-1,2-dihexadec-9-enoylglycerol <-> CMP + Phosphatidylglycerophosphate dihexadec-9-enoyl  (cytosol_0)
   Genes: BKU49_RS14385 or WP_003409227.1 or BKU49_RS09485 or WP_003414035.1

152. Lysophospholipase L1 (2-acylglycerophosphotidate, n-C16:1) (periplasm) (rxn08800_c0), EC 3.1.1.5
   H2O + 1-hexadec-9-enoyl-sn-glycerol 3-phosphate <-> 2 H+ + Glycerol-3-phosphate + hexadecenoate  (cytosol_0)
   Genes: WP_003401112.1 or BKU49_RS00965

153. glycerol-3-phosphate acyltransferase (C16:0) (rxn08549_c0), EC 2.3.1.15
   2 H+ + Glycerol-3-phosphate + Palmitoyl-ACP -> ACP + 1-hexadecanoyl-sn-glycerol 3-phosphate  (cytosol_0)
   Genes: BKU49_RS12995 or WP_003901413.1 or BKU49_RS08180 or WP_009938390.1

154. Phosphatidylglycerol synthase (n-C12:0) (rxn09108_c0), EC 2.7.8.5
   Glycerol-3-phosphate + CDP-1,2-didodecanoylglycerol <-> CMP + Phosphatidylglycerophosphate didodecanoyl  (cytosol_0)
   Genes: WP_003409227.1 or BKU49_RS14385 or WP_003414035.1 or BKU49_RS09485

155. Lysophospholipase L1 (2-acylglycerophosphoethanolamine, n-C16:1) (periplasm) (rxn08807_c0), EC 3.1.1.5
   H2O + 1-Acyl-sn-glycero-3-phosphoethanolamine hexadec-9-enoyl <-> H+ + Glycerophosphoethanolamine + hexadecenoate  (cytosol_0)
   Genes: BKU49_RS00965 or WP_003401112.1

156. Lysophospholipase L2 (2-acylglycerophosphoethanolamine, n-C12:0) (rxn08838_c0), EC 3.1.1.5
   H2O + 2-Acyl-sn-glycero-3-phosphoethanolamine dodecanoyl <-> H+ + Glycerophosphoethanolamine + ddca  (cytosol_0)
   Genes: BKU49_RS00965 or WP_003401112.1

157. Lysophospholipase L1 (2-acylglycerophosphoethanolamine, n-C18:1) (periplasm) (rxn08809_c0), EC 3.1.1.5
   H2O + L-2-Lysophosphatidylethanolamine <-> H+ + Glycerophosphoethanolamine + octadecenoate  (cytosol_0)
   Genes: BKU49_RS00965 or WP_003401112.1

158. Lysophospholipase L2 (2-acylglycerophosphoethanolamine, n-C16:0) (rxn08841_c0), EC 3.1.1.5
   H2O + 2-Acyl-sn-glycero-3-phosphoethanolamine (n-C16:0) <-> H+ + Palmitate + Glycerophosphoethanolamine  (cytosol_0)
   Genes: BKU49_RS00965 or WP_003401112.1

159. Lysophospholipase L1 (2-acylglycerophosphoglycerol, n-C16:0) (periplasm) (rxn08813_c0), EC 3.1.1.5
   H2O + 1-Acyl-sn-glycero-3-phosphoglycerol hexadecanoyl <-> H+ + Palmitate + Glycerophosphoglycerol  (cytosol_0)
   Genes: BKU49_RS00965 or WP_003401112.1

160. Lysophospholipase L2 (2-acylglycerophosphoglycerol, n-C16:0) (rxn08848_c0), EC 3.1.1.5
   H2O + 2-Acyl-sn-glycero-3-phosphoglycerol hexadecanoyl <-> H+ + Palmitate + Glycerophosphoglycerol  (cytosol_0)
   Genes: WP_003401112.1 or BKU49_RS00965

161. Lysophospholipase L1 (2-acylglycerophosphoethanolamine, n-C16:0) (periplasm) (rxn08806_c0), EC 3.1.1.5
   H2O + 1-Acyl-sn-glycero-3-phosphoethanolamine hexadecanoyl <-> H+ + Palmitate + Glycerophosphoethanolamine  (cytosol_0)
   Genes: WP_003401112.1 or BKU49_RS00965

162. Lysophospholipase L2 (2-acylglycerophosphoethanolamine, n-C18:1) (rxn08844_c0), EC 3.1.1.5
   H2O + 2-Acyl-sn-glycero-3-phosphoethanolamine octadec-11-enoyl <-> H+ + Glycerophosphoethanolamine + octadecenoate  (cytosol_0)
   Genes: BKU49_RS00965 or WP_003401112.1

163. Lysophospholipase L2 (2-acylglycerophosphoethanolamine, n-C14:0) (rxn08839_c0), EC 3.1.1.5
   H2O + 2-Acyl-sn-glycero-3-phosphoethanolamine tetradecanoyl <-> H+ + Glycerophosphoethanolamine + Myristic acid  (cytosol_0)
   Genes: BKU49_RS00965 or WP_003401112.1

164. Lysophospholipase L2 (2-acylglycerophosphoethanolamine, n-C18:0) (rxn08843_c0), EC 3.1.1.5
   H2O + 2-Acyl-sn-glycero-3-phosphoethanolamine (n-C18:0) <-> H+ + Glycerophosphoethanolamine + ocdca  (cytosol_0)
   Genes: BKU49_RS00965 or WP_003401112.1

165. Lysophospholipase L1 (2-acylglycerophosphoethanolamine, n-C14:0) (periplasm) (rxn08804_c0), EC 3.1.1.5
   H2O + 1-Acyl-sn-glycero-3-phosphoethanolamine tetradecanoyl <-> H+ + Glycerophosphoethanolamine + Myristic acid  (cytosol_0)
   Genes: BKU49_RS00965 or WP_003401112.1

166. Lysophospholipase L1 (2-acylglycerophosphoethanolamine, n-C12:0) (periplasm) (rxn08803_c0), EC 3.1.1.5
   H2O + 1-Acyl-sn-glycero-3-phosphoethanolamine dodecanoyl <-> H+ + Glycerophosphoethanolamine + ddca  (cytosol_0)
   Genes: WP_003401112.1 or BKU49_RS00965

167. Lysophospholipase L1 (2-acylglycerophosphoethanolamine, n-C14:1) (periplasm) (rxn08805_c0), EC 3.1.1.5
   H2O + 1-Acyl-sn-glycero-3-phosphoethanolamine tetradec-7-enoyl <-> H+ + Glycerophosphoethanolamine + tetradecenoate  (cytosol_0)
   Genes: BKU49_RS00965 or WP_003401112.1

168. Lysophospholipase L2 (2-acylglycerophosphoethanolamine, n-C16:1) (rxn08842_c0), EC 3.1.1.5
   H2O + 2-Acyl-sn-glycero-3-phosphoethanolamine hexadec-9-enoyl <-> H+ + Glycerophosphoethanolamine + hexadecenoate  (cytosol_0)
   Genes: WP_003401112.1 or BKU49_RS00965

169. Lysophospholipase L1 (2-acylglycerophosphoglycerol, n-C16:1) (periplasm) (rxn08814_c0), EC 3.1.1.5
   H2O + 1-Acyl-sn-glycero-3-phosphoglycerol hexadec-9-enoyl <-> H+ + Glycerophosphoglycerol + hexadecenoate  (cytosol_0)
   Genes: BKU49_RS00965 or WP_003401112.1

170. Glycerophosphodiester phosphodiesterase (Glycerophosphoglycerol) (rxn08669_c0), EC 3.1.4.46
   H2O + Glycerophosphoglycerol -> H+ + Glycerol-3-phosphate + Glycerol  (cytosol_0)
   Genes: WP_016719464.1 or BKU49_RS01650

171. Lysophospholipase L2 (2-acylglycerophosphoglycerol, n-C12:0) (rxn08845_c0), EC 3.1.1.5
   H2O + 2-Acyl-sn-glycero-3-phosphoglycerol dodecanoyl <-> H+ + ddca + Glycerophosphoglycerol  (cytosol_0)
   Genes: WP_003401112.1 or BKU49_RS00965

172. Lysophospholipase L1 (2-acylglycerophosphoglycerol, n-C12:0) (periplasm) (rxn08810_c0), EC 3.1.1.5
   H2O + 1-Acyl-sn-glycero-3-phosphoglycerol dodecanoyl <-> H+ + ddca + Glycerophosphoglycerol  (cytosol_0)
   Genes: WP_003401112.1 or BKU49_RS00965

173. Lysophospholipase L1 (2-acylglycerophosphoglycerol, n-C18:0) (periplasm) (rxn08815_c0), EC 3.1.1.5
   H2O + 1-Acyl-sn-glycero-3-phosphoglycerol octadecanoyl <-> H+ + ocdca + Glycerophosphoglycerol  (cytosol_0)
   Genes: BKU49_RS00965 or WP_003401112.1

174. Lysophospholipase L2 (2-acylglycerophosphoglycerol, n-C18:0) (rxn08850_c0), EC 3.1.1.5
   H2O + 2-Acyl-sn-glycero-3-phosphoglycerol octadecanoyl <-> H+ + ocdca + Glycerophosphoglycerol  (cytosol_0)
   Genes: BKU49_RS00965 or WP_003401112.1

175. Lysophospholipase L1 (2-acylglycerophosphoglycerol, n-C14:1) (periplasm) (rxn08812_c0), EC 3.1.1.5
   H2O + 1-Acyl-sn-glycero-3-phosphoglycerol tetradec-7-enoyl <-> H+ + Glycerophosphoglycerol + tetradecenoate  (cytosol_0)
   Genes: WP_003401112.1 or BKU49_RS00965

176. Lysophospholipase L2 (2-acylglycerophosphoglycerol, n-C14:0) (rxn08846_c0), EC 3.1.1.5
   H2O + 2-Acyl-sn-glycero-3-phosphoglycerol tetradecanoyl <-> H+ + Glycerophosphoglycerol + Myristic acid  (cytosol_0)
   Genes: WP_003401112.1 or BKU49_RS00965

177. Lysophospholipase L2 (2-acylglycerophosphoglycerol, n-C18:1) (rxn08851_c0), EC 3.1.1.5
   H2O + 2-Acyl-sn-glycero-3-phosphoglycerol octadec-11-enoyl <-> H+ + Glycerophosphoglycerol + octadecenoate  (cytosol_0)
   Genes: WP_003401112.1 or BKU49_RS00965

178. Lysophospholipase L1 (2-acylglycerophosphoglycerol, n-C14:0) (periplasm) (rxn08811_c0), EC 3.1.1.5
   H2O + 1-Acyl-sn-glycero-3-phosphoglycerol tetradecanoyl <-> H+ + Glycerophosphoglycerol + Myristic acid  (cytosol_0)
   Genes: BKU49_RS00965 or WP_003401112.1

179. Lysophospholipase L1 (2-acylglycerophosphoglycerol, n-C18:1) (periplasm) (rxn08816_c0), EC 3.1.1.5
   H2O + 1-Acyl-sn-glycero-3-phosphoglycerol octadec-11-enoyl <-> H+ + Glycerophosphoglycerol + octadecenoate  (cytosol_0)
   Genes: BKU49_RS00965 or WP_003401112.1

180. Lysophospholipase L2 (2-acylglycerophosphoglycerol, n-C16:1) (rxn08849_c0), EC 3.1.1.5
   H2O + 2-Acyl-sn-glycero-3-phosphoglycerol hexadec-9-enoyl <-> H+ + Glycerophosphoglycerol + hexadecenoate  (cytosol_0)
   Genes: BKU49_RS00965 or WP_003401112.1

181. fatty-acid--CoA ligase (hexadecenoate), peroxisomal (rxn09450_c0)
   ATP + CoA + hexadecenoate -> PPi + AMP + Hexadecenoyl-CoA  (cytosol_0)
   Genes: WP_003405625.1 or BKU49_RS05585

182. fatty-acid--CoA ligase (octadecenoate) (rxn09448_c0)
   ATP + CoA + octadecenoate -> PPi + AMP + Octadecenoyl-CoA  (cytosol_0)
   Genes: BKU49_RS05585 or WP_003405625.1

183. 1-tetradec-7-enoyl-sn-glycerol 3-phosphate O-acyltransferase (n-C14:1) (rxn08085_c0), EC 2.3.1.51
   H+ + Tetradecenoyl-ACP + 1-tetradec-7-enoyl-sn-glycerol 3-phosphate -> ACP + 1,2-ditetradec-7-enoyl-sn-glycerol 3-phosphate  (cytosol_0)
   Genes: WP_003415914.1 or BKU49_RS20015 or BKU49_RS20005 or BKU49_RS20010 or WP_003420827.1 or WP_003420824.1 or BKU49_RS15850 or WP_003420820.1

184. diacylglycerol kinase (n-C14:1) (rxn08296_c0), EC 2.7.1.107
   ATP + 1,2-Diacyl-sn-glycerol ditetradec-7-enoyl <-> ADP + 1,2-ditetradec-7-enoyl-sn-glycerol 3-phosphate  (cytosol_0)
   Genes: BKU49_RS11755 or BKU49_RS16900 or WP_003416883.1 or WP_003411603.1

185. CDP-diacylglycerol synthetase (n-C14:1) (rxn08308_c0), EC 2.7.7.41
   CTP + 1,2-ditetradec-7-enoyl-sn-glycerol 3-phosphate <-> PPi + H+ + CDP-1,2-ditetradec-7-enoylglycerol  (cytosol_0)
   Genes: WP_003414661.1 or BKU49_RS15085

186. CDP-Diacylglycerol pyrophostatase (n-C14:1) (rxn08201_c0), EC 3.6.1.26
   H2O + CDP-1,2-ditetradec-7-enoylglycerol -> CMP + H+ + 1,2-ditetradec-7-enoyl-sn-glycerol 3-phosphate  (cytosol_0)
   Genes: WP_003411717.1 or BKU49_RS11955

187. Phosphatidylserine syntase (n-C14:1) (rxn09207_c0), EC 2.7.8.8
   L-Serine + CDP-1,2-ditetradec-7-enoylglycerol -> CMP + 2 H+ + phosphatidylserine ditetradec-7-enoyl  (cytosol_0)
   Genes: WP_003906370.1 or BKU49_RS02235

188. 1-tetradecanoyl-sn-glycerol 3-phosphate O-acyltransferase (n-C12:0) (rxn08083_c0), EC 2.3.1.51
   H+ + Dodecanoyl-ACP + 1-dodecanoyl-sn-glycerol 3-phosphate -> ACP + 1,2-didodecanoyl-sn-glycerol 3-phosphate  (cytosol_0)
   Genes: WP_003420820.1 or WP_003420824.1 or BKU49_RS15850 or BKU49_RS20010 or WP_003420827.1 or BKU49_RS20005 or WP_003415914.1 or BKU49_RS20015

189. CDP-diacylglycerol synthetase (n-C12:0) (rxn08306_c0), EC 2.7.7.41
   CTP + 1,2-didodecanoyl-sn-glycerol 3-phosphate <-> PPi + H+ + CDP-1,2-didodecanoylglycerol  (cytosol_0)
   Genes: BKU49_RS15085 or WP_003414661.1

190. Phosphatidylserine syntase (n-C12:0) (rxn09205_c0), EC 2.7.8.8
   L-Serine + CDP-1,2-didodecanoylglycerol -> CMP + 2 H+ + phosphatidylserine didodecanoyl  (cytosol_0)
   Genes: WP_003906370.1 or BKU49_RS02235

191. CDP-Diacylglycerol pyrophostatase (n-C12:0) (rxn08199_c0), EC 3.6.1.26
   H2O + CDP-1,2-didodecanoylglycerol -> CMP + H+ + 1,2-didodecanoyl-sn-glycerol 3-phosphate  (cytosol_0)
   Genes: WP_003411717.1 or BKU49_RS11955

192. diacylglycerol kinase (n-C12:0) (rxn08294_c0), EC 2.7.1.107
   ATP + 1,2-Diacyl-sn-glycerol didodecanoyl <-> ADP + 1,2-didodecanoyl-sn-glycerol 3-phosphate  (cytosol_0)
   Genes: BKU49_RS11755 or BKU49_RS16900 or WP_003416883.1 or WP_003411603.1

193. stearoyl-1-acylglycerol-3-phosphate O-acyltransferase (rxn10213_c0), EC 2.3.1.51
   H+ + strcoa + 1-octadecanoyl-sn-glycerol 3-phosphate -> CoA + 1,2-dioctadecanoyl-sn-glycerol 3-phosphate  (cytosol_0)
   Genes: WP_003415914.1 or BKU49_RS20015 or BKU49_RS20005 or WP_003420827.1 or BKU49_RS20010 or WP_003420824.1 or BKU49_RS15850 or WP_003420820.1

194. CDP-diacylglycerol synthetase (n-C18:0) (rxn08311_c0), EC 2.7.7.41
   CTP + 1,2-dioctadecanoyl-sn-glycerol 3-phosphate <-> PPi + H+ + CDP-1,2-dioctadecanoylglycerol  (cytosol_0)
   Genes: BKU49_RS15085 or WP_003414661.1

195. Phosphatidylserine syntase (n-C18:0) (rxn09210_c0), EC 2.7.8.8
   L-Serine + CDP-1,2-dioctadecanoylglycerol -> CMP + 2 H+ + phosphatidylserine dioctadecanoyl  (cytosol_0)
   Genes: WP_003906370.1 or BKU49_RS02235

196. Phosphatidylserine decarboxylase (n-C18:0) (rxn09202_c0), EC 4.1.1.65
   phosphatidylserine dioctadecanoyl + 2 H+ -> phosphatidylethanolamine dioctadecanoyl + CO2  (cytosol_0)
   Genes: unknown gene

197. CDP-Diacylglycerol pyrophostatase (n-C18:0) (rxn08204_c0), EC 3.6.1.26
   H2O + CDP-1,2-dioctadecanoylglycerol -> CMP + H+ + 1,2-dioctadecanoyl-sn-glycerol 3-phosphate  (cytosol_0)
   Genes: BKU49_RS11955 or WP_003411717.1

198. diacylglycerol kinase (n-C18:0) (rxn08299_c0), EC 2.7.1.107
   ATP + 1,2-Diacyl-sn-glycerol dioctadecanoyl <-> ADP + 1,2-dioctadecanoyl-sn-glycerol 3-phosphate  (cytosol_0)
   Genes: WP_003411603.1 or WP_003416883.1 or BKU49_RS16900 or BKU49_RS11755

199. 1-octadecanoyl-sn-glycerol 3-phosphate O-acyltransferase (n-C18:0) (rxn08088_c0), EC 2.3.1.51
   2 H+ + Octadecanoyl-ACP + 1-octadecanoyl-sn-glycerol 3-phosphate -> ACP + 1,2-dioctadecanoyl-sn-glycerol 3-phosphate  (cytosol_0)
   Genes: WP_003420820.1 or WP_003420824.1 or BKU49_RS15850 or BKU49_RS20010 or WP_003420827.1 or WP_003415914.1 or BKU49_RS20005 or BKU49_RS20015

200. 12-methyl-3-oxo-tetra-decanoyl-ACP:NADP+ oxidoreductase (rxn05376_c0), EC 1.1.1.0
   NADPH + 12-methyl-3-oxo-tetra-decanoyl-ACP + H+ -> 12-methyl-3-hydroxy-tetra-decanoyl-ACP + NADP  (cytosol_0)
   Genes: unknown gene

201. 12-methyl-3-hydroxy-tetra-decanoyl-ACP hydro-lyase (rxn05377_c0), EC 4.2.1.0
   12-methyl-3-hydroxy-tetra-decanoyl-ACP -> H2O + 12-methyl-trans-tetra-dec-2-enoyl-ACP  (cytosol_0)
   Genes: unknown gene

202. 12-methyl-trans-tetra-dec-2-enoyl-ACP:NAD+ oxidoreductase (A-specific) (rxn05437_c0), EC 1.3.1.0
   H+ + NADH + 12-methyl-trans-tetra-dec-2-enoyl-ACP -> 12-methyl-tetra-decanoyl-ACP + NAD  (cytosol_0)
   Genes: unknown gene

203. DNA replication (rxn13783_c0)
   -> DNA replication  (cytosol_0)
   Genes: unknown genes and (WP_003917863.1 or BKU49_RS00025) and unknown gene and (BKU49_RS16045 or BKU49_RS04920 or BKU49_RS19555 or WP_003420435.1 or WP_003898655.1 or WP_003415991.1) and unknown gene and (BKU49_RS00290 or WP_003400534.1) and unknown genes and (WP_009938167.1 or BKU49_RS00030) and unknown genes and (BKU49_RS00005 or WP_003400253.1) and (BKU49_RS12270 or WP_003412049.1) and unknown genes

204. aminopeptidase (rxn12637_c0), EC 3.4.13.18
   H2O + gly-asp-L <-> Glycine + L-Aspartate  (cytosol_0)
   Genes: BKU49_RS03820 or WP_003899513.1 or BKU49_RS14980 or WP_003403728.1

205. Gly-Phe aminopeptidase (rxn12846_c0), EC 3.4.11.2
   H2O + Gly-Phe <-> Glycine + L-Phenylalanine  (cytosol_0)
   Genes: WP_003899513.1 or BKU49_RS03820 or BKU49_RS14980 or WP_003403728.1

206. aminopeptidase (rxn12641_c0), EC 3.4.13.18
   H2O + L-alanylglycine <-> Glycine + L-Alanine  (cytosol_0)
   Genes: WP_003403728.1 or BKU49_RS14980 or BKU49_RS03820 or WP_003899513.1

207. Gly-Try aminopeptidase (rxn12847_c0), EC 3.4.11.2
   H2O + Gly-Tyr <-> Glycine + L-Tyrosine  (cytosol_0)
   Genes: WP_003899513.1 or BKU49_RS03820 or WP_003403728.1 or BKU49_RS14980

208. aminopeptidase (rxn12646_c0), EC 3.4.13.18
   H2O + Gly-Gln <-> Glycine + L-Glutamine  (cytosol_0)
   Genes: BKU49_RS14980 or WP_003403728.1 or WP_003899513.1 or BKU49_RS03820

209. Gly-Cys aminopeptidase (rxn12844_c0), EC 3.4.11.2
   H2O + Gly-Cys <-> Glycine + L-Cysteine  (cytosol_0)
   Genes: BKU49_RS03820 or WP_003899513.1 or BKU49_RS14980 or WP_003403728.1

210. methionyl aminopeptidase (rxn12634_c0)
   H2O + gly-glu-L <-> L-Glutamate + Glycine  (cytosol_0)
   Genes: WP_003899513.1 or BKU49_RS03820 or WP_003403728.1 or BKU49_RS14980

211. 10-Formyltetrahydrofolate:L-glutamate ligase (ADP-forming) (rxn01210_c0), EC 6.3.2.12, 6.3.2.17
   ATP + L-Glutamate + 10-Formyltetrahydrofolate -> ADP + Phosphate + H+ + 10-Formyl-THF-L-glutamate  (cytosol_0)
   Genes: unknown gene and (WP_003899324.1 or BKU49_RS12815)

212. methionyl aminopeptidase (rxn12640_c0)
   H2O + ala-L-glu-L <-> L-Glutamate + L-Alanine  (cytosol_0)
   Genes: BKU49_RS14980 or WP_003403728.1 or WP_003899513.1 or BKU49_RS03820

213. 4-Hydroxy-L-glutamate:2-oxoglutarate aminotransferase (rxn02339_c0), EC 2.6.1.23
   2-Oxoglutarate + 4-Hydroxy-L-glutamate <-> L-Glutamate + 4-Hydroxy-2-oxoglutarate  (cytosol_0)
   Genes: BKU49_RS18675 or BKU49_RS01755 or WP_003401733.1 or WP_003419356.1

214. Hydrogenobyrinate  <=> Hydrogenobyrinate a,c diamide (rxn11544_c0)
   H2O + 2 ATP + 2 L-Glutamine + Hydrogenobyrinate <-> 2 ADP + PPi + 2 L-Glutamate + H+ + Hydrogenobyrinate diamide  (cytosol_0)
   Genes: WP_070894306.1 or BKU49_RS14905

215. ATP:L-glutamate 1-phosphotransferase (rxn00181_c0), EC 2.7.2.13
   ATP + L-Glutamate + H+ <-> ADP + L-Glutamyl 1-phosphate  (cytosol_0)
   Genes: BKU49_RS07580 or WP_003900339.1

216. methionyl aminopeptidase (rxn12644_c0)
   H2O + ala-L-Thr-L <-> L-Alanine + L-Threonine  (cytosol_0)
   Genes: BKU49_RS03820 or WP_003899513.1 or WP_003403728.1 or BKU49_RS14980

217. aminopeptidase (rxn12639_c0), EC 3.4.13.18
   H2O + Ala-Gln <-> L-Alanine + L-Glutamine  (cytosol_0)
   Genes: BKU49_RS03820 or WP_003899513.1 or BKU49_RS14980 or WP_003403728.1

218. aminopeptidase (rxn12633_c0), EC 3.4.13.18
   H2O + ala-L-asp-L <-> L-Alanine + L-Aspartate  (cytosol_0)
   Genes: WP_003403728.1 or BKU49_RS14980 or BKU49_RS03820 or WP_003899513.1

219. aminopeptidase (rxn12642_c0), EC 3.4.13.18
   H2O + Ala-His <-> L-Alanine + L-Histidine  (cytosol_0)
   Genes: BKU49_RS14980 or WP_003403728.1 or BKU49_RS03820 or WP_003899513.1

220. methionyl aminopeptidase (rxn12636_c0)
   H2O + H+ + met-L-ala-L <-> L-Alanine + L-Methionine  (cytosol_0)
   Genes: WP_003899513.1 or BKU49_RS03820 or WP_003403728.1 or BKU49_RS14980

221. aminopeptidase (rxn12635_c0), EC 3.4.13.18
   H2O + Gly-Met <-> Glycine + L-Methionine  (cytosol_0)
   Genes: BKU49_RS14980 or WP_003403728.1 or WP_003899513.1 or BKU49_RS03820

222. Gly-Leu aminopeptidase (rxn12845_c0), EC 3.4.11.2
   H2O + Gly-Leu <-> Glycine + L-Leucine  (cytosol_0)
   Genes: BKU49_RS03820 or WP_003899513.1 or BKU49_RS14980 or WP_003403728.1

223. Glycodeoxycholate amidohydrolase (rxn03094_c0), EC 3.5.1.24
   H2O + Glycodeoxycholate <-> Glycine + Deoxycholate  (cytosol_0)
   Genes: WP_003420410.1 or BKU49_RS19475

224. methionyl aminopeptidase (rxn12645_c0)
   H2O + gly-asn-L <-> Glycine + L-Asparagine  (cytosol_0)
   Genes: WP_003899513.1 or BKU49_RS03820 or BKU49_RS14980 or WP_003403728.1

225. Taurodeoxycholate amidohydrolase (rxn03095_c0), EC 3.5.1.24
   H2O + Taurodeoxycholate <-> Taurine + Deoxycholate  (cytosol_0)
   Genes: WP_003420410.1 or BKU49_RS19475

226. L-Histidinol:NAD+ oxidoreductase (rxn00859_c0), EC 1.1.1.23
   H2O + 2 NAD + L-Histidinol <-> 2 NADH + 3 H+ + L-Histidine  (cytosol_0)
   Genes: BKU49_RS08345 or WP_003900373.1